# Carbon metabolism - Phyllostomus hastatus (greater spear-nosed bat)
KEGG pathway phas01200
Organism: Phyllostomus hastatus (greater spear-nosed bat) (Eukaryotes > Animals > Mammals > Chiroptera)
Projected from a reference pathway through KEGG orthologs, so not all of it need apply to this organism.
Class: Pathway map

Carbon metabolism is the most basic aspect of life. This map presents an overall view of central carbon metabolism, where the number of carbons is shown for each compound denoted by a circle, excluding a cofactor (CoA, CoM, THF, or THMPT) that is replaced by an asterisk. The map contains carbon utilization pathways of glycolysis (map00010), pentose phosphate pathway (map00030), and citrate cycle (map00020), and six known carbon fixation pathways (map00710 and map00720) as well as some pathways of methane metabolism (map00680). The six carbon fixation pathways are: (1) reductive pentose phosphate cycle (Calvin cycle) in plants and cyanobacteria that perform oxygenic photosynthesis, (2) reductive citrate cycle in photosynthetic green sulfur bacteria and some chemolithoautotrophs, (3) 3-hydroxypropionate bi-cycle in photosynthetic green nonsulfur bacteria, two variants of 4-hydroxybutyrate pathways in Crenarchaeota called (4) hydroxypropionate-hydroxybutyrate cycle and (5) dicarboxylate-hydroxybutyrate cycle, and (6) reductive acetyl-CoA pathway in methanogenic bacteria.

Pentose phosphate pathway (Pentose phosphate cycle) (module M00004, complete in this genome)
Step 1: beta-D-Glucose 6-phosphate => D-Glucono-1,5-lactone 6-phosphate. beta-D-Glucose 6-phosphate + NADP+ <=> D-Glucono-1,5-lactone 6-phosphate + NADPH + H+ (R02736, EC 1.1.1.363, 1.1.1.49). Catalysed by glucose-6-phosphate 1-dehydrogenase: G6PD (123823080); hexose-6-phosphate dehydrogenase: H6PD (123831789). Alternatively: beta-D-Glucose 6-phosphate + NAD+ <=> D-Glucono-1,5-lactone 6-phosphate + NADH + H+ (R10907, EC 1.1.1.363). Catalysed by glucose-6-phosphate 1-dehydrogenase: G6PD.
Step 2: D-Glucono-1,5-lactone 6-phosphate => 6-Phospho-D-gluconate. D-Glucono-1,5-lactone 6-phosphate + H2O <=> 6-Phospho-D-gluconate (R02035, EC 3.1.1.31). Catalysed by 6-phosphogluconolactonase: PGLS (123828601); hexose-6-phosphate dehydrogenase: H6PD.
Step 3: 6-Phospho-D-gluconate => D-Ribulose 5-phosphate. 6-Phospho-D-gluconate + NADP+ <=> D-Ribulose 5-phosphate + CO2 + NADPH + H+ (R01528, EC 1.1.1.44). Catalysed by 6-phosphogluconate dehydrogenase: PGD (123832206). Alternatively: 6-Phospho-D-gluconate + NAD+ <=> D-Ribulose 5-phosphate + CO2 + NADH + H+ (R10221, EC 1.1.1.343). Catalysed by 6-phosphogluconate dehydrogenase: PGD.
Step 4: D-Ribulose 5-phosphate <=> D-Xylulose 5-phosphate (R01529, EC 5.1.3.1). Catalysed by ribulose-phosphate 3-epimerase: RPE (123829595).
Step 5: From the product of step 3: D-Ribulose 5-phosphate <=> D-Ribose 5-phosphate. D-Ribose 5-phosphate <=> D-Ribulose 5-phosphate (R01056, EC 5.3.1.6). Catalysed by ribose 5-phosphate isomerase A: RPIA (123816320).
Step 6: D-Ribose 5-phosphate + D-Xylulose 5-phosphate <=> Sedoheptulose 7-phosphate + D-Glyceraldehyde 3-phosphate. Sedoheptulose 7-phosphate + D-Glyceraldehyde 3-phosphate <=> D-Ribose 5-phosphate + D-Xylulose 5-phosphate (R01641, EC 2.2.1.1). Catalysed by transketolase: TKTL2 (123814095), TKT (123814437), TKTL1 (123823125).
Step 7: Sedoheptulose 7-phosphate + D-Glyceraldehyde 3-phosphate <=> D-Erythrose 4-phosphate + D-Fructose 6-phosphate (R08575, EC 2.2.1.2). Catalysed by transaldolase: TALDO1 (123807283).
Step 8: D-Erythrose 4-phosphate + D-Xylulose 5-phosphate <=> D-Fructose 6-phosphate + D-Glyceraldehyde 3-phosphate. D-Fructose 6-phosphate + D-Glyceraldehyde 3-phosphate <=> D-Erythrose 4-phosphate + D-Xylulose 5-phosphate (R01067, EC 2.2.1.1). Catalysed by transketolase: TKTL2, TKT, TKTL1.
Step 9: D-Fructose 6-phosphate <=> alpha-D-Glucose 6-phosphate. alpha-D-Glucose 6-phosphate <=> D-Fructose 6-phosphate (R13199, EC 5.3.1.9). Catalysed by glucose-6-phosphate isomerase: GPI (123823643).
Step 10: alpha-D-Glucose 6-phosphate <=> beta-D-Glucose 6-phosphate (R02739, EC 5.3.1.9). Catalysed by glucose-6-phosphate isomerase: GPI.

Glycolysis (Embden-Meyerhof pathway), glucose => pyruvate (module M00001, complete in this genome)
Step 1: alpha-D-Glucose => alpha-D-Glucose 6-phosphate. ATP + alpha-D-Glucose <=> ADP + alpha-D-Glucose 6-phosphate (R01786, EC 2.7.1.1, 2.7.1.2). Catalysed by hexokinase: HK3 (123810029), HK2 (123811416), HK1 (123820909), HKDC1 (123820910); glucokinase: GCK (123811692). Alternatively: alpha-D-Glucose + ADP <=> alpha-D-Glucose 6-phosphate + AMP (R09085, EC 2.7.1.147). Catalysed by ADP-dependent glucokinase: ADPGK (123825239).
Step 2: alpha-D-Glucose 6-phosphate <=> D-Fructose 6-phosphate. Reaction R13199 (GPI), as in step 9 of module M00004.
Step 3: D-Fructose 6-phosphate => D-Fructose 1,6-bisphosphate. ATP + D-Fructose 6-phosphate <=> ADP + D-Fructose 1,6-bisphosphate (R00756, EC 2.7.1.11). Catalysed by 6-phosphofructokinase 1: PFKP (123806827), PFKM (123812646), PFKL (123828044).
Step 4: D-Fructose 1,6-bisphosphate <=> Glycerone phosphate + D-Glyceraldehyde 3-phosphate (R01068, EC 4.1.2.13). Catalysed by fructose-bisphosphate aldolase, class I: ALDOC (123817053), ALDOB (123819685), ALDOA (123825534).
Step 5: Glycerone phosphate <=> D-Glyceraldehyde 3-phosphate. D-Glyceraldehyde 3-phosphate <=> Glycerone phosphate (R01015, EC 5.3.1.1). Catalysed by triosephosphate isomerase (TIM): TPI1 (123810559).
Step 6: D-Glyceraldehyde 3-phosphate <=> 3-Phospho-D-glyceroyl phosphate. D-Glyceraldehyde 3-phosphate + Orthophosphate + NAD+ <=> 3-Phospho-D-glyceroyl phosphate + NADH + H+ (R01061, EC 1.2.1.12). Catalysed by glyceraldehyde 3-phosphate dehydrogenase (phosphorylating): 123806402, GAPDH (123810686), 123821125, 123829225.
Step 7: 3-Phospho-D-glyceroyl phosphate <=> 3-Phospho-D-glycerate. ATP + 3-Phospho-D-glycerate <=> ADP + 3-Phospho-D-glyceroyl phosphate (R01512, EC 2.7.2.3). Catalysed by phosphoglycerate kinase: PGK2 (123821932), PGK1 (123824294), 123824338, 123824591, 123825834.
Step 8: 3-Phospho-D-glycerate <=> 2-Phospho-D-glycerate. 2-Phospho-D-glycerate <=> 3-Phospho-D-glycerate (R01518, EC 5.4.2.11). Catalysed by 2,3-bisphosphoglycerate-dependent phosphoglycerate mutase: PGAM2 (123811755), PGAM1 (123829125).
Step 9: 2-Phospho-D-glycerate <=> Phosphoenolpyruvate. 2-Phospho-D-glycerate <=> Phosphoenolpyruvate + H2O (R00658, EC 4.2.1.11). Catalysed by enolase 1/2/3: ENO3 (123809418), ENO2 (123810556), ENO1 (123831791); enolase 4: ENO4 (123828840).
Step 10: Phosphoenolpyruvate => Pyruvate. ATP + Pyruvate <=> ADP + Phosphoenolpyruvate (R00200, EC 2.7.1.40). Catalysed by pyruvate kinase: PKM (123825101); pyruvate kinase isozymes R/L: PKLR (123804602).

Citrate cycle (TCA cycle, Krebs cycle) (module M00009, complete in this genome)
Step 1: Acetyl-CoA + Oxaloacetate <=> Citrate. Citrate + CoA <=> Acetyl-CoA + H2O + Oxaloacetate (R00351, EC 2.3.3.1). Catalysed by citrate synthase: CS (123813120).
Step 2: Citrate => Isocitrate. Citrate <=> cis-Aconitate + H2O (R01325, EC 4.2.1.3). Catalysed by aconitate hydratase: ACO2 (123816021), ACO1 (123819946). Then: Isocitrate <=> cis-Aconitate + H2O (R01900, EC 4.2.1.3). Catalysed by aconitate hydratase: ACO2, ACO1. Alternatively: Citrate <=> Isocitrate (R01324, EC 4.2.1.3). Catalysed by aconitate hydratase: ACO2, ACO1.
Step 3: Isocitrate => 2-Oxoglutarate. Isocitrate + NADP+ <=> Oxalosuccinate + NADPH + H+ (R01899, EC 1.1.1.42). Catalysed by isocitrate dehydrogenase: IDH2 (123809626), IDH1 (123828734). Then: Oxalosuccinate <=> 2-Oxoglutarate + CO2 (R00268, EC 1.1.1.42). Catalysed by isocitrate dehydrogenase: IDH2, IDH1. Alternatively: Isocitrate + NADP+ <=> 2-Oxoglutarate + CO2 + NADPH + H+ (R00267, EC 1.1.1.42). Catalysed by isocitrate dehydrogenase: IDH2, IDH1. Alternatively: Isocitrate + NAD+ <=> 2-Oxoglutarate + CO2 + NADH + H+ (R00709, EC 1.1.1.41). Catalysed by isocitrate dehydrogenase (NAD+): IDH3A (123809788), IDH3B (123814824), IDH3G (123823109).
Step 4: 2-Oxoglutarate + Enzyme N6-(lipoyl)lysine => [Dihydrolipoyllysine-residue succinyltransferase] S-succinyldihydrolipoyllysine. 2-Oxoglutarate + Thiamin diphosphate <=> 3-Carboxy-1-hydroxypropyl-ThPP + CO2 (R00621, EC 1.2.4.2). Catalysed by 2-oxoglutarate dehydrogenase E1 component: OGDH (123812000), OGDHL (123820966). Then: 3-Carboxy-1-hydroxypropyl-ThPP + Enzyme N6-(lipoyl)lysine <=> [Dihydrolipoyllysine-residue succinyltransferase] S-succinyldihydrolipoyllysine + Thiamin diphosphate (R03316, EC 1.2.4.2). Catalysed by 2-oxoglutarate dehydrogenase E1 component: OGDH, OGDHL. Alternatively: 2-Oxoglutarate + Enzyme N6-(lipoyl)lysine <=> [Dihydrolipoyllysine-residue succinyltransferase] S-succinyldihydrolipoyllysine + CO2 (R01700, EC 1.2.4.2). Catalysed by 2-oxoglutarate dehydrogenase E1 component: OGDH, OGDHL.
Step 5: [Dihydrolipoyllysine-residue succinyltransferase] S-succinyldihydrolipoyllysine => Succinyl-CoA + Enzyme N6-(dihydrolipoyl)lysine. Succinyl-CoA + Enzyme N6-(dihydrolipoyl)lysine <=> CoA + [Dihydrolipoyllysine-residue succinyltransferase] S-succinyldihydrolipoyllysine (R02570, EC 2.3.1.61). Catalysed by 2-oxoglutarate dehydrogenase E2 component (dihydrolipoamide succinyltransferase): DLST (123808277).
Step 6: Enzyme N6-(dihydrolipoyl)lysine => Enzyme N6-(lipoyl)lysine. Enzyme N6-(dihydrolipoyl)lysine + NAD+ <=> Enzyme N6-(lipoyl)lysine + NADH + H+ (R07618, EC 1.8.1.4). Catalysed by dihydrolipoyl dehydrogenase: DLD (123811790).
Step 7: Succinyl-CoA <=> Succinate. GTP + Succinate + CoA <=> GDP + Orthophosphate + Succinyl-CoA (R00432, EC 6.2.1.4). Catalysed by succinyl-CoA synthetase alpha subunit: SUCLG1 (123811521); succinyl-CoA synthetase beta subunit: SUCLG2 (123814520), SUCLA2 (123818824). Alternatively: ITP + Succinate + CoA <=> IDP + Orthophosphate + Succinyl-CoA (R00727, EC 6.2.1.4). Catalysed by succinyl-CoA synthetase alpha subunit: SUCLG1; succinyl-CoA synthetase beta subunit: SUCLG2, SUCLA2.
Step 8: Succinate <=> Fumarate. Quinone + Succinate <=> Hydroquinone + Fumarate (R02164, EC 1.3.5.1). Catalysed by succinate dehydrogenase (ubiquinone) flavoprotein subunit: SDHA (123824609); succinate dehydrogenase (ubiquinone) iron-sulfur subunit: SDHB (123832053); succinate dehydrogenase (ubiquinone) cytochrome b560 subunit: 123807164, SDHC (123818415); succinate dehydrogenase (ubiquinone) membrane anchor subunit: 123807584, SDHD (123818009).
Step 9: Fumarate <=> (S)-Malate. (S)-Malate <=> Fumarate + H2O (R01082, EC 4.2.1.2). Catalysed by fumarate hydratase, class II: FH (123805581).
Step 10: (S)-Malate <=> Oxaloacetate. (S)-Malate + NAD+ <=> Oxaloacetate + NADH + H+ (R00342, EC 1.1.1.37). Catalysed by malate dehydrogenase: MDH1 (123811568); malate dehydrogenase: MDH2 (123806435).

Glycine cleavage system (module M00621, complete in this genome)
Step 1: Glycine + Lipoylprotein <=> [Protein]-S8-aminomethyldihydrolipoyllysine + CO2 (R03425, EC 1.4.4.2). Catalysed by glycine cleavage system P protein (glycine dehydrogenase): GLDC (123820155).
Step 2: [Protein]-S8-aminomethyldihydrolipoyllysine + Tetrahydrofolate <=> Dihydrolipoylprotein + 5,10-Methylenetetrahydrofolate + Ammonia (R04125, EC 2.1.2.10). Catalysed by glycine cleavage system T protein (aminomethyltransferase): AMT (123830703).
Step 3: Dihydrolipoylprotein => Lipoylprotein. Dihydrolipoylprotein + NAD+ <=> Lipoylprotein + NADH + H+ (R03815, EC 1.8.1.4). Catalysed by dihydrolipoyl dehydrogenase: DLD.
Step 4: From the substrate of step 2: Glycine + Tetrahydrofolate => Ammonia + 5,10-Methylenetetrahydrofolate. Glycine + Tetrahydrofolate + NAD+ <=> 5,10-Methylenetetrahydrofolate + Ammonia + CO2 + NADH + H+ (R01221, EC 1.4.1.27). Catalysed by glycine cleavage system P protein (glycine dehydrogenase): GLDC; dihydrolipoyl dehydrogenase: DLD; glycine cleavage system T protein (aminomethyltransferase): AMT; glycine cleavage system H protein: GCSH (123805904), 123822666, 123825764.

Serine biosynthesis, glycerate-3P => serine (module M00020, complete in this genome)
Step 1: 3-Phospho-D-glycerate => 3-Phosphonooxypyruvate. 3-Phospho-D-glycerate + NAD+ <=> 3-Phosphonooxypyruvate + NADH + H+ (R01513, EC 1.1.1.95). Catalysed by D-3-phosphoglycerate dehydrogenase / 2-oxoglutarate reductase: PHGDH (123804751).
Step 2: 3-Phosphonooxypyruvate => O-Phospho-L-serine. O-Phospho-L-serine + 2-Oxoglutarate <=> 3-Phosphonooxypyruvate + L-Glutamate (R04173, EC 2.6.1.52). Catalysed by phosphoserine aminotransferase: PSAT1 (123819807).
Step 3: O-Phospho-L-serine => L-Serine. O-Phospho-L-serine + H2O <=> L-Serine + Orthophosphate (R00582, EC 3.1.3.3). Catalysed by phosphoserine phosphatase: PSPH (123806375).

Propanoyl-CoA metabolism, propanoyl-CoA => succinyl-CoA (module M00741, complete in this genome)
Step 1: Propanoyl-CoA => (S)-Methylmalonyl-CoA. ATP + Propanoyl-CoA + HCO3- <=> ADP + Orthophosphate + (S)-Methylmalonyl-CoA (R01859, EC 6.4.1.3). Catalysed by propionyl-CoA carboxylase alpha subunit: PCCA (123807703); propionyl-CoA carboxylase beta subunit: PCCB (123830737).
Step 2: (S)-Methylmalonyl-CoA => (R)-Methylmalonyl-CoA. (R)-Methylmalonyl-CoA <=> (S)-Methylmalonyl-CoA (R02765, EC 5.1.99.1). Catalysed by methylmalonyl-CoA/ethylmalonyl-CoA epimerase: MCEE (123809751).
Step 3: (R)-Methylmalonyl-CoA <=> Succinyl-CoA (R00833, EC 5.4.99.2). Catalysed by methylmalonyl-CoA mutase: MMUT (123821723).

Reductive pentose phosphate cycle (Calvin cycle) (module M00165, partly present)
Step 1: CO2 + D-Ribulose 1,5-bisphosphate => 3-Phospho-D-glycerate. Reaction R00024. No gene is listed for this step.
Step 2: 3-Phospho-D-glycerate <=> 3-Phospho-D-glyceroyl phosphate. Reaction R01512 (PGK2, PGK1, 123824338, 123824591, 123825834), as in step 7 of module M00001.
Step 3: 3-Phospho-D-glyceroyl phosphate <=> D-Glyceraldehyde 3-phosphate. Reaction R01061 (123806402, GAPDH, 123821125, 123829225), as in step 6 of module M00001.
Step 4: D-Glyceraldehyde 3-phosphate <=> Glycerone phosphate. Reaction R01015 (TPI1), as in step 5 of module M00001.
Step 5: D-Glyceraldehyde 3-phosphate + Glycerone phosphate <=> D-Fructose 1,6-bisphosphate. Reaction R01068 (ALDOC, ALDOB, ALDOA), as in step 4 of module M00001.
Step 6: D-Fructose 1,6-bisphosphate => D-Fructose 6-phosphate. D-Fructose 1,6-bisphosphate + H2O <=> D-Fructose 6-phosphate + Orthophosphate (R00762, EC 3.1.3.11). Catalysed by fructose-1,6-bisphosphatase I: FBP1 (123819456), FBP2 (123819464).
Step 7: D-Fructose 6-phosphate + D-Glyceraldehyde 3-phosphate <=> D-Erythrose 4-phosphate + D-Xylulose 5-phosphate. Reaction R01067 (TKTL2, TKT, TKTL1), as in step 8 of module M00004.
Step 8: D-Erythrose 4-phosphate + Glycerone phosphate => Sedoheptulose 1,7-bisphosphate. Sedoheptulose 1,7-bisphosphate <=> Glycerone phosphate + D-Erythrose 4-phosphate (R01829, EC 4.1.2.13). Catalysed by fructose-bisphosphate aldolase, class I: ALDOC, ALDOB, ALDOA.
Step 9: From the product of step 7: D-Erythrose 4-phosphate + D-Fructose 6-phosphate <=> Sedoheptulose 7-phosphate + D-Glyceraldehyde 3-phosphate. Reaction R08575 (TALDO1), as in step 7 of module M00004.
Step 10: From the product of step 8: Sedoheptulose 1,7-bisphosphate => Sedoheptulose 7-phosphate. Reaction R01845. No gene is listed for this step.
Step 11: Sedoheptulose 7-phosphate + D-Glyceraldehyde 3-phosphate <=> D-Ribose 5-phosphate + D-Xylulose 5-phosphate. Reaction R01641 (TKTL2, TKT, TKTL1), as in step 6 of module M00004.
Step 12: D-Ribose 5-phosphate <=> D-Ribulose 5-phosphate. Reaction R01056 (RPIA), as in step 5 of module M00004.
Step 13: From the product of step 11: D-Xylulose 5-phosphate <=> D-Ribulose 5-phosphate. Reaction R01529 (RPE), as in step 4 of module M00004.
Step 14: D-Ribulose 5-phosphate => D-Ribulose 1,5-bisphosphate. Reaction R01523. No gene is listed for this step.

Photorespiration (module M00532, partly present)
Step 1: D-Ribulose 1,5-bisphosphate => 2-Phosphoglycolate + 3-Phospho-D-glycerate. Reaction R03140. No gene is listed for this step.
Step 2: 2-Phosphoglycolate => Glycolate. 2-Phosphoglycolate + H2O <=> Glycolate + Orthophosphate (R01334, EC 3.1.3.18). Catalysed by phosphoglycolate phosphatase: PGP (123807135).
Step 3: Glycolate + Oxygen <=> Glyoxylate + Hydrogen peroxide (R00475, EC 1.1.3.15). Catalysed by (S)-2-hydroxy-acid oxidase: HAO2 (123804762), HAO1 (123815115).
Step 4: Hydrogen peroxide => Oxygen. 2 Hydrogen peroxide <=> Oxygen + 2 H2O (R00009, EC 1.11.1.6). Catalysed by catalase: CAT (123809957).
Step 5: From the product of step 3: Glyoxylate + L-Glutamate => 2-Oxoglutarate + Glycine. Glycine + 2-Oxoglutarate <=> Glyoxylate + L-Glutamate (R00372, EC 2.6.1.44). Catalysed by alanine-glyoxylate transaminase / (R)-3-amino-2-methylpropionate-pyruvate transaminase: AGXT2 (123824867); alanine-glyoxylate transaminase / serine-glyoxylate transaminase / serine-pyruvate transaminase: AGXT (123823204).
Alternative to step 5: Glyoxylate => Glycine. L-Alanine + Glyoxylate <=> Pyruvate + Glycine (R00369, EC 2.6.1.44). Catalysed by alanine-glyoxylate transaminase / (R)-3-amino-2-methylpropionate-pyruvate transaminase: AGXT2; alanine-glyoxylate transaminase / serine-glyoxylate transaminase / serine-pyruvate transaminase: AGXT.
Step 6: Glycine => L-Serine. 5,10-Methylenetetrahydrofolate + Glycine + H2O <=> Tetrahydrofolate + L-Serine (R00945, EC 2.1.2.1). Catalysed by glycine hydroxymethyltransferase: SHMT1 (123809200), SHMT2 (123812940).
Step 7: L-Serine + Glyoxylate <=> Hydroxypyruvate + Glycine (R00588, EC 2.6.1.45). Catalysed by alanine-glyoxylate transaminase / serine-glyoxylate transaminase / serine-pyruvate transaminase: AGXT.
Step 8: Hydroxypyruvate => D-Glycerate. Reaction R01388 or R01392. No gene is listed for this step.
Step 9: D-Glycerate => 3-Phospho-D-glycerate. Reaction R01514. No gene is listed for this step.
Step 10: From the product of step 7: Glycine => Ammonia. Reaction R01221 (GLDC, DLD, AMT, GCSH, 123822666, 123825764), as in step 4 of module M00621.

Malonate semialdehyde pathway, propanoyl-CoA => acetyl-CoA (module M00013, partly present)
Step 1: Propanoyl-CoA => Propenoyl-CoA. Electron-transferring flavoprotein + Propanoyl-CoA <=> Reduced electron-transferring flavoprotein + Propenoyl-CoA (R04432, EC 1.3.8.1). Catalysed by butyryl-CoA dehydrogenase: ACADS (123823155). Alternatively: Propanoyl-CoA + Oxygen <=> Propenoyl-CoA + Hydrogen peroxide (R12356, EC 1.3.3.6). Catalysed by acyl-CoA oxidase: ACOX3 (123815647), ACOX1 (123816631).
Step 2: Propenoyl-CoA => 3-Hydroxypropionyl-CoA. 3-Hydroxypropionyl-CoA <=> Propenoyl-CoA + H2O (R03045, EC 4.2.1.17). Catalysed by enoyl-CoA hydratase: ECHS1 (123828963).
Step 3: 3-Hydroxypropionyl-CoA => 3-Hydroxypropanoate. 3-Hydroxypropanoate + CoA <=> 3-Hydroxypropionyl-CoA + H2O (R03158, EC 3.1.2.4). Catalysed by 3-hydroxyisobutyryl-CoA hydrolase: HIBCH (123817195).
Step 4: 3-Hydroxypropanoate => 3-Oxopropanoate. Reaction R01608. No gene is listed for this step.
Step 5: 3-Oxopropanoate => Acetyl-CoA. 3-Oxopropanoate + CoA + NAD+ <=> Acetyl-CoA + CO2 + NADH + H+ (R00705, EC 1.2.1.18, 1.2.1.27). Catalysed by malonate-semialdehyde dehydrogenase (acetylating) / methylmalonate-semialdehyde dehydrogenase: ALDH6A1 (123808915). Alternatively: 3-Oxopropanoate + CoA + NADP+ <=> Acetyl-CoA + CO2 + NADPH + H+ (R00706, EC 1.2.1.18). Catalysed by malonate-semialdehyde dehydrogenase (acetylating) / methylmalonate-semialdehyde dehydrogenase: ALDH6A1.

C4-dicarboxylic acid cycle, NAD - malic enzyme type (module M00171, partly present)
Step 1: Phosphoenolpyruvate => Oxaloacetate. Reaction R00345. No gene is listed for this step.
Step 2: Oxaloacetate <=> L-Aspartate. L-Aspartate + 2-Oxoglutarate <=> Oxaloacetate + L-Glutamate (R00355, EC 2.6.1.1). Catalysed by aspartate aminotransferase, cytoplasmic: GOT1L1 (123807761), GOT1 (123828977); aspartate aminotransferase, mitochondrial: GOT2 (123805961).
Step 3: L-Aspartate <=> Oxaloacetate. Reaction R00355 (GOT1L1, GOT1, GOT2), as in step 2 of module M00171.
Step 4: Oxaloacetate <=> (S)-Malate. Reaction R00342 (MDH1, MDH2), as in step 10 of module M00009.
Step 5: (S)-Malate <=> Pyruvate. (S)-Malate + NAD+ <=> Pyruvate + CO2 + NADH + H+ (R00214, EC 1.1.1.38). Catalysed by malate dehydrogenase (oxaloacetate-decarboxylating): ME2 (123826369).
Step 6: Pyruvate <=> L-Alanine. L-Alanine + 2-Oxoglutarate <=> Pyruvate + L-Glutamate (R00258, EC 2.6.1.2). Catalysed by alanine transaminase: GPT2 (123806043), GPT (123832962).
Step 7: L-Alanine <=> Pyruvate. Reaction R00258 (GPT2, GPT), as in step 6 of module M00171.
Step 8: Pyruvate => Phosphoenolpyruvate. Reaction R00206. No gene is listed for this step.

Further reactions
Crotonoyl-CoA <=> (S)-3-Hydroxybutanoyl-CoA. (S)-3-Hydroxybutanoyl-CoA <=> Crotonoyl-CoA + H2O (R03026, EC 4.2.1.17). Catalysed by enoyl-CoA hydratase: ECHS1.
Acetoacetyl-CoA <=> Acetyl-CoA. 2 Acetyl-CoA <=> CoA + Acetoacetyl-CoA (R00238, EC 2.3.1.9). Catalysed by acetyl-CoA C-acetyltransferase: ACAT1 (123819489), ACAT2 (123821371).
(2S)-Ethylmalonyl-CoA <=> (2R)-Ethylmalonyl-CoA (R09979, EC 5.1.99.1). Catalysed by methylmalonyl-CoA/ethylmalonyl-CoA epimerase: MCEE.
Pyruvate => Oxaloacetate. ATP + Pyruvate + HCO3- <=> ADP + Orthophosphate + Oxaloacetate (R00344, EC 6.4.1.1). Catalysed by pyruvate carboxylase: PC (123829514).
D-Glycerate => 2-Phospho-D-glycerate. D-Glycerate + ATP <=> 2-Phospho-D-glycerate + ADP (R08572, EC 2.7.1.165). Catalysed by glycerate 2-kinase: GLYCTK (123814587).
Acetate => Acetyl-CoA. ATP + Acetate + CoA <=> AMP + Diphosphate + Acetyl-CoA (R00235, EC 6.2.1.1). Catalysed by acetyl-CoA synthetase: ACSS2 (123815228), ACSS1 (123815379).
Glycerone => Glycerone phosphate. ATP + Glycerone <=> ADP + Glycerone phosphate (R01011, EC 2.7.1.29). Catalysed by triose/dihydroxyacetone kinase / FAD-AMP lyase (cyclizing): TKFC (123829292).
(S)-Malate <=> Pyruvate + CO2. (S)-Malate + NADP+ <=> Pyruvate + CO2 + NADPH + H+ (R00216, EC 1.1.1.40). Catalysed by malate dehydrogenase (oxaloacetate-decarboxylating)(NADP+): ME3 (123805509), ME1 (123822034).
D-Ribose 5-phosphate <=> 5-Phospho-alpha-D-ribose 1-diphosphate. ATP + D-Ribose 5-phosphate <=> AMP + 5-Phospho-alpha-D-ribose 1-diphosphate (R01049, EC 2.7.6.1). Catalysed by ribose-phosphate pyrophosphokinase: PRPS1 (123805107), PRPS2 (123830108).
2-Oxoglutarate <=> L-Glutamate. L-Glutamate + NADP+ + H2O <=> 2-Oxoglutarate + Ammonia + NADPH + H+ (R00248, EC 1.4.1.3). Catalysed by glutamate dehydrogenase (NAD(P)+): GLUD1 (123821176).
Pyruvate => Acetyl-CoA. Pyruvate + CoA + NAD+ <=> Acetyl-CoA + CO2 + NADH + H+ (R00209, EC 1.2.1.104). Catalysed by pyruvate dehydrogenase E1 component subunit alpha: PDHA2 (123806900), PDHA1 (123830010); pyruvate dehydrogenase E1 component subunit beta: PDHB (123814286); dihydrolipoyl dehydrogenase: DLD; pyruvate dehydrogenase E2 component (dihydrolipoyllysine-residue acetyltransferase): DLAT (123817966).
Butanoyl-CoA => Crotonoyl-CoA. Butanoyl-CoA + FAD <=> FADH2 + Crotonoyl-CoA (R01175, EC 1.3.3.6, 1.3.8.1). Catalysed by acyl-CoA oxidase: ACOX3, ACOX1; butyryl-CoA dehydrogenase: ACADS.
2-Oxoglutarate => Succinyl-CoA. 2-Oxoglutarate + CoA + NAD+ <=> Succinyl-CoA + CO2 + NADH + H+ (R08549, EC 1.2.1.105). Catalysed by 2-oxoglutarate dehydrogenase E1 component: OGDH, OGDHL; dihydrolipoyl dehydrogenase: DLD; 2-oxoglutarate dehydrogenase E2 component (dihydrolipoamide succinyltransferase): DLST.
alpha-D-Glucose 6-phosphate <=> beta-D-Fructose 6-phosphate (R02740, EC 5.3.1.9). Catalysed by glucose-6-phosphate isomerase: GPI.
L-Serine => Ammonia + Pyruvate. L-Serine <=> Pyruvate + Ammonia (R00220, EC 4.3.1.17, 4.3.1.19). Catalysed by L-serine/L-threonine ammonia-lyase: SDS (123822267), SDSL (123823485).
Ammonia => Carbamoyl phosphate. 2 ATP + Ammonia + CO2 + H2O <=> 2 ADP + Orthophosphate + Carbamoyl phosphate (R00149, EC 6.3.4.16). Catalysed by carbamoyl-phosphate synthase (ammonia): CPS1 (123828195).
D-Gluconic acid => 6-Phospho-D-gluconate. ATP + D-Gluconic acid <=> ADP + 6-Phospho-D-gluconate (R01737, EC 2.7.1.12). Catalysed by gluconokinase: IDNK (123819836).
Formaldehyde => Formate. S-Formylglutathione + H2O <=> Formate + Glutathione (R00527, EC 3.1.2.12). Catalysed by S-formylglutathione hydrolase: ESD (123818739).
Formaldehyde => Formate. S-(Hydroxymethyl)glutathione + NAD+ <=> S-Formylglutathione + NADH + H+ (R06983, EC 1.1.1.284). Catalysed by S-(hydroxymethyl)glutathione dehydrogenase / alcohol dehydrogenase: ADH5 (123806830).
D-Glucono-1,5-lactone => D-Gluconic acid. D-Glucono-1,5-lactone + H2O <=> D-Gluconic acid (R01519, EC 3.1.1.17). Catalysed by gluconolactonase: RGN (123832750).

Modules complete in this genome
Serine biosynthesis, glycerate-3P => serine (M00020)
Citrate cycle, first carbon oxidation, oxaloacetate => 2-oxoglutarate (M00010)
Citrate cycle, second carbon oxidation, 2-oxoglutarate => oxaloacetate (M00011)
Glycolysis, core module involving three-carbon compounds (M00002)
Pentose phosphate pathway (Pentose phosphate cycle) (M00004)
PRPP biosynthesis, ribose-5P => PRPP (M00005)
Pentose phosphate pathway, oxidative phase, glucose-6P => ribulose-5P (M00006)
Glycolysis (Embden-Meyerhof pathway), glucose => pyruvate (M00001)
Pentose phosphate pathway, non-oxidative phase, fructose-6P => ribose-5P (M00007)
Citrate cycle (TCA cycle, Krebs cycle) (M00009)
Propanoyl-CoA metabolism, propanoyl-CoA => succinyl-CoA (M00741)
Glycine cleavage system (M00621)
Pyruvate oxidation, pyruvate => acetyl-CoA (M00307)
